Glycerophospholipid metabolism in Streptomyces sp. CNQ-509
Subsystem of KBase model GCF_001011035.1, a genome-scale metabolic model of Streptomyces sp. CNQ-509. It holds 85 reactions and 24 genes.
The model file names no subsystems; reactions are grouped by the subsystem or pathway that their identifiers have in BiGG, VMH, KEGG or MetaCyc, so a group may be only a fragment of its pathway.

- H2O + 1-Acyl-sn-glycero-3-phosphoethanolamine hexadec-9-enoyl <-> H+ + Glycerophosphoethanolamine + hexadecenoate in the cytosol. Lysophospholipase L1 (2-acylglycerophosphoethanolamine, n-C16:1) (periplasm) (EC 3.1.1.5), encoded by AA958_RS32305.
- H2O + 2-Acyl-sn-glycero-3-phosphoethanolamine dodecanoyl <-> H+ + Glycerophosphoethanolamine + ddca in the cytosol. Lysophospholipase L2 (2-acylglycerophosphoethanolamine, n-C12:0) (EC 3.1.1.5), encoded by AA958_RS32305.
- H2O + L-2-Lysophosphatidylethanolamine <-> H+ + Glycerophosphoethanolamine + octadecenoate in the cytosol. Lysophospholipase L1 (2-acylglycerophosphoethanolamine, n-C18:1) (periplasm) (EC 3.1.1.5), encoded by AA958_RS32305.
- H2O + 2-Acyl-sn-glycero-3-phosphoethanolamine (n-C16:0) <-> H+ + Palmitate + Glycerophosphoethanolamine in the cytosol. Lysophospholipase L2 (2-acylglycerophosphoethanolamine, n-C16:0) (EC 3.1.1.5), encoded by AA958_RS32305.
- H2O + 1-hexadecanoyl-sn-glycerol 3-phosphate <-> 2 H+ + Glycerol-3-phosphate + Palmitate in the cytosol. Lysophospholipase L1 (2-acylglycerophosphotidate, n-C16:0) (periplasm) (EC 3.1.1.5), encoded by AA958_RS32305.
- H2O + 2-dodecanoyl-sn-glycerol 3-phosphate <-> 2 H+ + Glycerol-3-phosphate + ddca in the cytosol. Lysophospholipase L2 (2-acylglycerophosphotidate, n-C12:0) (EC 3.1.1.5), encoded by AA958_RS32305.
- H2O + 1-dodecanoyl-sn-glycerol 3-phosphate <-> H+ + Glycerol-3-phosphate + ddca in the cytosol. Lysophospholipase L1 (2-acylglycerophosphotidate, n-C12:0) (periplasm) (EC 3.1.1.5), encoded by AA958_RS32305.
- H2O + 2-octadec-11-enoyl-sn-glycerol 3-phosphate <-> 2 H+ + Glycerol-3-phosphate + octadecenoate in the cytosol. Lysophospholipase L2 (2-acylglycerophosphotidate, n-C18:1) (EC 3.1.1.5), encoded by AA958_RS32305.
- H2O + 1-octadec-11-enoyl-sn-glycerol 3-phosphate <-> 2 H+ + Glycerol-3-phosphate + octadecenoate in the cytosol. Lysophospholipase L1 (2-acylglycerophosphotidate, n-C18:1) (periplasm) (EC 3.1.1.5), encoded by AA958_RS32305.
- NADP + Glycerol-3-phosphate <-> NADPH + H+ + Glycerone-phosphate in the cytosol. sn-Glycerol-3-phosphate:NADP+ 2-oxidoreductase (EC 1.1.1.94), encoded by AA958_RS25765.
- NAD + Glycerol-3-phosphate <-> NADH + H+ + Glycerone-phosphate in the cytosol. sn-Glycerol-3-phosphate:NAD+ 2-oxidoreductase (EC 1.1.1.8, 1.1.1.94), encoded by AA958_RS25765.
- FAD + H+ + Glycerol-3-phosphate <-> Glycerone-phosphate + FADH2 in the cytosol. sn-Glycerol-3-phosphate:(acceptor) 2-oxidoreductase (EC 1.1.5.3, 1.1.99.5), encoded by AA958_RS04080.
- Glycerol-3-phosphate + CDP-1,2-dihexadecanoylglycerol <-> CMP + Phosphatidylglycerophosphate dihexadecanoyl in the cytosol. Phosphatidylglycerol synthase (n-C16:0) (EC 2.7.8.5), encoded by AA958_RS03335 and AA958_RS26480 and AA958_RS32170 and AA958_RS01580.
- Glycerol-3-phosphate + CDP-1,2-dioctadec-11-enoylglycerol <-> CMP + Phosphatidylglycerophosphate dioctadec-11-enoyl in the cytosol. Phosphatidylglycerol synthase (n-C18:1) (EC 2.7.8.5), encoded by AA958_RS03335 and AA958_RS26480 and AA958_RS32170 and AA958_RS01580.
- H2O + 2-octadecanoyl-sn-glycerol 3-phosphate <-> 2 H+ + Glycerol-3-phosphate + ocdca in the cytosol. Lysophospholipase L2 (2-acylglycerophosphotidate, n-C18:0) (EC 3.1.1.5), encoded by AA958_RS32305.
- H2O + 1-octadecanoyl-sn-glycerol 3-phosphate <-> H+ + Glycerol-3-phosphate + ocdca in the cytosol. Lysophospholipase L1 (2-acylglycerophosphotidate, n-C18:0) (periplasm) (EC 3.1.1.5), encoded by AA958_RS32305.
- H2O + 2-hexadec-9-enoyl-sn-glycerol 3-phosphate <-> 2 H+ + Glycerol-3-phosphate + hexadecenoate in the cytosol. Lysophospholipase L2 (2-acylglycerophosphotidate, n-C16:1) (EC 3.1.1.5), encoded by AA958_RS32305.
- Glycerol-3-phosphate + CDP-1,2-dioctadecanoylglycerol <-> CMP + Phosphatidylglycerophosphate dioctadecanoyl in the cytosol. Phosphatidylglycerol synthase (n-C18:0) (EC 2.7.8.5), encoded by AA958_RS03335 and AA958_RS26480 and AA958_RS32170 and AA958_RS01580.
- H2O + Phosphatidylglycerophosphate dioctadecanoyl -> Phosphate + H+ + Phosphatidylglycerol dioctadecanoyl in the cytosol. phosphatidylglycerol phosphate phosphatase (n-C18:0) (EC 3.1.3.27), no gene assigned.
- H2O + 2-hexadecanoyl-sn-glycerol 3-phosphate <-> 2 H+ + Glycerol-3-phosphate + Palmitate in the cytosol. Lysophospholipase L2 (2-acylglycerophosphotidate, n-C16:0) (EC 3.1.1.5), encoded by AA958_RS32305.
- Glycerol-3-phosphate + CDP-1,2-ditetradec-7-enoylglycerol <-> CMP + Phosphatidylglycerophosphate ditetradec-7-enoyl in the cytosol. Phosphatidylglycerol synthase (n-C14:1) (EC 2.7.8.5), encoded by AA958_RS03335 and AA958_RS26480 and AA958_RS32170 and AA958_RS01580.
- CTP + Glycerol-3-phosphate <-> PPi + CDPglycerol in the cytosol. CTP:sn-glycerol-3-phosphate cytidylyltransferase (EC 2.7.7.39), encoded by AA958_RS07400.
- H2O + 2-tetradecanoyl-sn-glycerol 3-phosphate <-> 2 H+ + Glycerol-3-phosphate + Myristic acid in the cytosol. Lysophospholipase L2 (2-acylglycerophosphotidate, n-C14:0) (EC 3.1.1.5), encoded by AA958_RS32305.
- Glycerol-3-phosphate + CDP-1,2-ditetradecanoylglycerol <-> CMP + Phosphatidylglycerophosphate ditetradecanoyl in the cytosol. Phosphatidylglycerol synthase (n-C14:0) (EC 2.7.8.5), encoded by AA958_RS03335 and AA958_RS26480 and AA958_RS32170 and AA958_RS01580.
- H2O + 1-hexadec-9-enoyl-sn-glycerol 3-phosphate <-> 2 H+ + Glycerol-3-phosphate + hexadecenoate in the cytosol. Lysophospholipase L1 (2-acylglycerophosphotidate, n-C16:1) (periplasm) (EC 3.1.1.5), encoded by AA958_RS32305.
- H2O + 1-tetradecanoyl-sn-glycerol 3-phosphate <-> H+ + Glycerol-3-phosphate + Myristic acid in the cytosol. Lysophospholipase L1 (2-acylglycerophosphotidate, n-C14:0) (periplasm) (EC 3.1.1.5), encoded by AA958_RS32305.
- Glycerol-3-phosphate + CDP-1,2-didodecanoylglycerol <-> CMP + Phosphatidylglycerophosphate didodecanoyl in the cytosol. Phosphatidylglycerol synthase (n-C12:0) (EC 2.7.8.5), encoded by AA958_RS03335 and AA958_RS26480 and AA958_RS32170 and AA958_RS01580.
- Glycerol-3-phosphate + CDP-1,2-dihexadec-9-enoylglycerol <-> CMP + Phosphatidylglycerophosphate dihexadec-9-enoyl in the cytosol. Phosphatidylglycerol synthase (n-C16:1) (EC 2.7.8.5), encoded by AA958_RS03335 and AA958_RS26480 and AA958_RS32170 and AA958_RS01580.
- H2O + 2-Acyl-sn-glycero-3-phosphoethanolamine tetradecanoyl <-> H+ + Glycerophosphoethanolamine + Myristic acid in the cytosol. Lysophospholipase L2 (2-acylglycerophosphoethanolamine, n-C14:0) (EC 3.1.1.5), encoded by AA958_RS32305.
- H2O + 2-Acyl-sn-glycero-3-phosphoethanolamine octadec-11-enoyl <-> H+ + Glycerophosphoethanolamine + octadecenoate in the cytosol. Lysophospholipase L2 (2-acylglycerophosphoethanolamine, n-C18:1) (EC 3.1.1.5), encoded by AA958_RS32305.
- H2O + 2-Acyl-sn-glycero-3-phosphoethanolamine (n-C18:0) <-> H+ + Glycerophosphoethanolamine + ocdca in the cytosol. Lysophospholipase L2 (2-acylglycerophosphoethanolamine, n-C18:0) (EC 3.1.1.5), encoded by AA958_RS32305.
- H2O + 1-Acyl-sn-glycero-3-phosphoethanolamine tetradecanoyl <-> H+ + Glycerophosphoethanolamine + Myristic acid in the cytosol. Lysophospholipase L1 (2-acylglycerophosphoethanolamine, n-C14:0) (periplasm) (EC 3.1.1.5), encoded by AA958_RS32305.
- H2O + 1-Acyl-sn-glycero-3-phosphoethanolamine dodecanoyl <-> H+ + Glycerophosphoethanolamine + ddca in the cytosol. Lysophospholipase L1 (2-acylglycerophosphoethanolamine, n-C12:0) (periplasm) (EC 3.1.1.5), encoded by AA958_RS32305.
- H2O + Glycerophosphoethanolamine -> H+ + Glycerol-3-phosphate + Aminoethanol in the cytosol. sn-Glycero-3-phosphoethanolamine glycerophosphohydrolase (EC 3.1.4.2, 3.1.4.46), encoded by AA958_RS15505 and AA958_RS31580 and AA958_RS05785 and AA958_RS26165 and AA958_RS02055 and AA958_RS03535.
- H2O + 1-Acyl-sn-glycero-3-phosphoethanolamine hexadecanoyl <-> H+ + Palmitate + Glycerophosphoethanolamine in the cytosol. Lysophospholipase L1 (2-acylglycerophosphoethanolamine, n-C16:0) (periplasm) (EC 3.1.1.5), encoded by AA958_RS32305.
- H2O + 1-Acyl-sn-glycero-3-phosphoglycerol hexadecanoyl <-> H+ + Palmitate + Glycerophosphoglycerol in the cytosol. Lysophospholipase L1 (2-acylglycerophosphoglycerol, n-C16:0) (periplasm) (EC 3.1.1.5), encoded by AA958_RS32305.
- H2O + 2-Acyl-sn-glycero-3-phosphoglycerol hexadecanoyl <-> H+ + Palmitate + Glycerophosphoglycerol in the cytosol. Lysophospholipase L2 (2-acylglycerophosphoglycerol, n-C16:0) (EC 3.1.1.5), encoded by AA958_RS32305.
- H2O + Glycerophosphoglycerol -> H+ + Glycerol-3-phosphate + Glycerol in the cytosol. Glycerophosphodiester phosphodiesterase (Glycerophosphoglycerol) (EC 3.1.4.46), encoded by AA958_RS15505 and AA958_RS31580 and AA958_RS03535 and AA958_RS02055 and AA958_RS26165 and AA958_RS05785.
- H2O + 1-Acyl-sn-glycero-3-phosphoglycerol hexadec-9-enoyl <-> H+ + Glycerophosphoglycerol + hexadecenoate in the cytosol. Lysophospholipase L1 (2-acylglycerophosphoglycerol, n-C16:1) (periplasm) (EC 3.1.1.5), encoded by AA958_RS32305.
- H2O + 2-Acyl-sn-glycero-3-phosphoglycerol dodecanoyl <-> H+ + ddca + Glycerophosphoglycerol in the cytosol. Lysophospholipase L2 (2-acylglycerophosphoglycerol, n-C12:0) (EC 3.1.1.5), encoded by AA958_RS32305.
- H2O + 1-Acyl-sn-glycero-3-phosphoglycerol dodecanoyl <-> H+ + ddca + Glycerophosphoglycerol in the cytosol. Lysophospholipase L1 (2-acylglycerophosphoglycerol, n-C12:0) (periplasm) (EC 3.1.1.5), encoded by AA958_RS32305.
- H2O + 1-Acyl-sn-glycero-3-phosphoglycerol octadecanoyl <-> H+ + ocdca + Glycerophosphoglycerol in the cytosol. Lysophospholipase L1 (2-acylglycerophosphoglycerol, n-C18:0) (periplasm) (EC 3.1.1.5), encoded by AA958_RS32305.
- H2O + 2-Acyl-sn-glycero-3-phosphoglycerol octadecanoyl <-> H+ + ocdca + Glycerophosphoglycerol in the cytosol. Lysophospholipase L2 (2-acylglycerophosphoglycerol, n-C18:0) (EC 3.1.1.5), encoded by AA958_RS32305.
- H2O + 1-Acyl-sn-glycero-3-phosphoglycerol tetradec-7-enoyl <-> H+ + Glycerophosphoglycerol + tetradecenoate in the cytosol. Lysophospholipase L1 (2-acylglycerophosphoglycerol, n-C14:1) (periplasm) (EC 3.1.1.5), encoded by AA958_RS32305.
- H2O + 2-Acyl-sn-glycero-3-phosphoglycerol tetradecanoyl <-> H+ + Glycerophosphoglycerol + Myristic acid in the cytosol. Lysophospholipase L2 (2-acylglycerophosphoglycerol, n-C14:0) (EC 3.1.1.5), encoded by AA958_RS32305.
- H2O + 2-Acyl-sn-glycero-3-phosphoglycerol octadec-11-enoyl <-> H+ + Glycerophosphoglycerol + octadecenoate in the cytosol. Lysophospholipase L2 (2-acylglycerophosphoglycerol, n-C18:1) (EC 3.1.1.5), encoded by AA958_RS32305.
- H2O + 1-Acyl-sn-glycero-3-phosphoglycerol tetradecanoyl <-> H+ + Glycerophosphoglycerol + Myristic acid in the cytosol. Lysophospholipase L1 (2-acylglycerophosphoglycerol, n-C14:0) (periplasm) (EC 3.1.1.5), encoded by AA958_RS32305.
- H2O + 1-Acyl-sn-glycero-3-phosphoglycerol octadec-11-enoyl <-> H+ + Glycerophosphoglycerol + octadecenoate in the cytosol. Lysophospholipase L1 (2-acylglycerophosphoglycerol, n-C18:1) (periplasm) (EC 3.1.1.5), encoded by AA958_RS32305.
- H2O + 2-Acyl-sn-glycero-3-phosphoglycerol hexadec-9-enoyl <-> H+ + Glycerophosphoglycerol + hexadecenoate in the cytosol. Lysophospholipase L2 (2-acylglycerophosphoglycerol, n-C16:1) (EC 3.1.1.5), encoded by AA958_RS32305.
- H2O + 2-Acyl-sn-glycero-3-phosphoethanolamine hexadec-9-enoyl <-> H+ + Glycerophosphoethanolamine + hexadecenoate in the cytosol. Lysophospholipase L2 (2-acylglycerophosphoethanolamine, n-C16:1) (EC 3.1.1.5), encoded by AA958_RS32305.
- H2O + 1-Acyl-sn-glycero-3-phosphoethanolamine tetradec-7-enoyl <-> H+ + Glycerophosphoethanolamine + tetradecenoate in the cytosol. Lysophospholipase L1 (2-acylglycerophosphoethanolamine, n-C14:1) (periplasm) (EC 3.1.1.5), encoded by AA958_RS32305.
- H+ + Myristoyl-ACP + 1-tetradecanoyl-sn-glycerol 3-phosphate -> ACP + 1,2-ditetradecanoyl-sn-glycerol 3-phosphate in the cytosol. 1-tetradecanoyl-sn-glycerol 3-phosphate O-acyltransferase (n-C14:0) (EC 2.3.1.51), encoded by AA958_RS02025 and AA958_RS25760 and AA958_RS02835 and AA958_RS03540 and AA958_RS00835 and AA958_RS06705 and AA958_RS04900.
- CTP + 1,2-ditetradecanoyl-sn-glycerol 3-phosphate <-> PPi + H+ + CDP-1,2-ditetradecanoylglycerol in the cytosol. CDP-diacylglycerol synthetase (n-C14:0) (EC 2.7.7.41), encoded by AA958_RS26020.
- L-Serine + CDP-1,2-ditetradecanoylglycerol -> CMP + 2 H+ + phosphatidylserine ditetradecanoyl in the cytosol. Phosphatidylserine syntase (n-C14:0) (EC 2.7.8.8), encoded by AA958_RS28615.
- 2 H+ + phosphatidylserine ditetradecanoyl <-> CO2 + phosphatidylethanolamine ditetradecanoyl in the cytosol. Phosphatidylserine decarboxylase (n-C14:0) (EC 4.1.1.65), encoded by AA958_RS28620.
- H+ + Dodecanoyl-ACP + 1-dodecanoyl-sn-glycerol 3-phosphate -> ACP + 1,2-didodecanoyl-sn-glycerol 3-phosphate in the cytosol. 1-tetradecanoyl-sn-glycerol 3-phosphate O-acyltransferase (n-C12:0) (EC 2.3.1.51), encoded by AA958_RS02025 and AA958_RS25760 and AA958_RS02835 and AA958_RS03540 and AA958_RS00835 and AA958_RS06705 and AA958_RS04900.
- CTP + 1,2-didodecanoyl-sn-glycerol 3-phosphate <-> PPi + H+ + CDP-1,2-didodecanoylglycerol in the cytosol. CDP-diacylglycerol synthetase (n-C12:0) (EC 2.7.7.41), encoded by AA958_RS26020.
- L-Serine + CDP-1,2-didodecanoylglycerol -> CMP + 2 H+ + phosphatidylserine didodecanoyl in the cytosol. Phosphatidylserine syntase (n-C12:0) (EC 2.7.8.8), encoded by AA958_RS28615.
- 2 H+ + phosphatidylserine didodecanoyl <-> CO2 + phosphatidylethanolamine didodecanoyl in the cytosol. Phosphatidylserine decarboxylase (n-C12:0) (EC 4.1.1.65), encoded by AA958_RS28620.
- H2O + Glycerophosphocholine -> H+ + Glycerol-3-phosphate + Choline in the cytosol. sn-Glycero-3-phosphocholine glycerophosphohydrolase (EC 3.1.4.2, 3.1.4.46), encoded by AA958_RS15505 and AA958_RS31580 and AA958_RS03535 and AA958_RS02055 and AA958_RS26165 and AA958_RS05785.
- H+ + Palmitoyl-ACP + 1-hexadecanoyl-sn-glycerol 3-phosphate -> ACP + 1,2-dihexadecanoyl-sn-glycerol 3-phosphate in the cytosol. 1-hexadecanoyl-sn-glycerol 3-phosphate O-acyltransferase (n-C16:0) (EC 2.3.1.51), encoded by AA958_RS02025 and AA958_RS25760 and AA958_RS02835 and AA958_RS03540 and AA958_RS06705 and AA958_RS00835 and AA958_RS04900.
- CTP + 1,2-dihexadecanoyl-sn-glycerol 3-phosphate <-> PPi + H+ + CDP-1,2-dihexadecanoylglycerol in the cytosol. CDP-diacylglycerol synthetase (n-C16:0) (EC 2.7.7.41), encoded by AA958_RS26020.
- L-Serine + CDP-1,2-dihexadecanoylglycerol -> CMP + 2 H+ + phosphatidylserine dihexadecanoyl in the cytosol. Phosphatidylserine syntase (n-C16:0) (EC 2.7.8.8), encoded by AA958_RS28615.
- 2 H+ + phosphatidylserine dihexadecanoyl <-> CO2 + phosphatidylethanolamine dihexadecanoyl in the cytosol. Phosphatidylserine decarboxylase (n-C16:0) (EC 4.1.1.65), encoded by AA958_RS28620.
- H2O + 1-tetradec-7-enoyl-sn-glycerol 3-phosphate -> 2 H+ + Glycerol-3-phosphate + tetradecenoate in the cytosol. Lysophospholipase L1 (2-acylglycerophosphotidate, n-C14:1) (periplasm) (EC 3.1.1.5), encoded by AA958_RS32305.
- H+ + Tetradecenoyl-ACP + 1-tetradec-7-enoyl-sn-glycerol 3-phosphate -> ACP + 1,2-ditetradec-7-enoyl-sn-glycerol 3-phosphate in the cytosol. 1-tetradec-7-enoyl-sn-glycerol 3-phosphate O-acyltransferase (n-C14:1) (EC 2.3.1.51), encoded by AA958_RS02025 and AA958_RS25760 and AA958_RS02835 and AA958_RS03540 and AA958_RS00835 and AA958_RS06705 and AA958_RS04900.
- CTP + 1,2-ditetradec-7-enoyl-sn-glycerol 3-phosphate <-> PPi + H+ + CDP-1,2-ditetradec-7-enoylglycerol in the cytosol. CDP-diacylglycerol synthetase (n-C14:1) (EC 2.7.7.41), encoded by AA958_RS26020.
- L-Serine + CDP-1,2-ditetradec-7-enoylglycerol -> CMP + 2 H+ + phosphatidylserine ditetradec-7-enoyl in the cytosol. Phosphatidylserine syntase (n-C14:1) (EC 2.7.8.8), encoded by AA958_RS28615.
- 2 H+ + phosphatidylserine ditetradec-7-enoyl <-> CO2 + phosphatidylethanolamine ditetradec-7-enoyl in the cytosol. Phosphatidylserine decarboxylase (n-C14:1) (EC 4.1.1.65), encoded by AA958_RS28620.
- H2O + 2-Acyl-sn-glycero-3-phosphoglycerol tetradec-7-enoyl -> H+ + Glycerophosphoglycerol + tetradecenoate in the cytosol. Lysophospholipase L2 (2-acylglycerophosphoglycerol, n-C14:1) (EC 3.1.1.5), encoded by AA958_RS32305.
- H+ + Octadecenoyl-ACP + 1-octadec-11-enoyl-sn-glycerol 3-phosphate -> ACP + 1,2-dioctadec-11-enoyl-sn-glycerol 3-phosphate in the cytosol. 1-octadec-7-enoyl-sn-glycerol 3-phosphate O-acyltransferase (n-C18:1) (EC 2.3.1.51), encoded by AA958_RS02025 and AA958_RS25760 and AA958_RS02835 and AA958_RS03540 and AA958_RS06705 and AA958_RS00835 and AA958_RS04900.
- CTP + 1,2-dioctadec-11-enoyl-sn-glycerol 3-phosphate <-> PPi + H+ + CDP-1,2-dioctadec-11-enoylglycerol in the cytosol. CDP-diacylglycerol synthetase (n-C18:1) (EC 2.7.7.41), encoded by AA958_RS26020.
- L-Serine + CDP-1,2-dioctadec-11-enoylglycerol -> CMP + 2 H+ + phosphatidylserine dioctadec-11-enoyl in the cytosol. Phosphatidylserine syntase (n-C18:1) (EC 2.7.8.8), encoded by AA958_RS28615.
- 2 H+ + phosphatidylserine dioctadec-11-enoyl <-> CO2 + phosphatidylethanolamine dioctadec-11-enoyl in the cytosol. Phosphatidylserine decarboxylase (n-C18:1) (EC 4.1.1.65), encoded by AA958_RS28620.
- H2O + 2-Acyl-sn-glycero-3-phosphoethanolamine tetradec-7-enoyl -> H+ + Glycerophosphoethanolamine + tetradecenoate in the cytosol. Lysophospholipase L2 (2-acylglycerophosphoethanolamine, n-C14:1) (EC 3.1.1.5), encoded by AA958_RS32305.
- 2 H+ + Octadecanoyl-ACP + 1-octadecanoyl-sn-glycerol 3-phosphate -> ACP + 1,2-dioctadecanoyl-sn-glycerol 3-phosphate in the cytosol. 1-octadecanoyl-sn-glycerol 3-phosphate O-acyltransferase (n-C18:0) (EC 2.3.1.51), encoded by AA958_RS02025 and AA958_RS25760 and AA958_RS02835 and AA958_RS03540 and AA958_RS06705 and AA958_RS00835 and AA958_RS04900.
- CTP + 1,2-dioctadecanoyl-sn-glycerol 3-phosphate <-> PPi + H+ + CDP-1,2-dioctadecanoylglycerol in the cytosol. CDP-diacylglycerol synthetase (n-C18:0) (EC 2.7.7.41), encoded by AA958_RS26020.
- L-Serine + CDP-1,2-dioctadecanoylglycerol -> CMP + 2 H+ + phosphatidylserine dioctadecanoyl in the cytosol. Phosphatidylserine syntase (n-C18:0) (EC 2.7.8.8), encoded by AA958_RS28615.
- 2 H+ + phosphatidylserine dioctadecanoyl <-> CO2 + phosphatidylethanolamine dioctadecanoyl in the cytosol. Phosphatidylserine decarboxylase (n-C18:0) (EC 4.1.1.65), encoded by AA958_RS28620.
- H+ + Hexadecenoyl-ACP + 1-hexadec-9-enoyl-sn-glycerol 3-phosphate -> ACP + 1,2-dihexadec-9-enoyl-sn-glycerol 3-phosphate in the cytosol. 1-hexadec-7-enoyl-sn-glycerol 3-phosphate O-acyltransferase (n-C16:1) (EC 2.3.1.51), encoded by AA958_RS02025 and AA958_RS25760 and AA958_RS02835 and AA958_RS03540 and AA958_RS06705 and AA958_RS00835 and AA958_RS04900.
- CTP + 1,2-dihexadec-9-enoyl-sn-glycerol 3-phosphate <-> PPi + H+ + CDP-1,2-dihexadec-9-enoylglycerol in the cytosol. CDP-diacylglycerol synthetase (n-C16:1) (EC 2.7.7.41), encoded by AA958_RS26020.
- L-Serine + CDP-1,2-dihexadec-9-enoylglycerol -> CMP + 2 H+ + phosphatidylserine dihexadec-9-enoyl in the cytosol. Phosphatidylserine syntase (n-C16:1) (EC 2.7.8.8), encoded by AA958_RS28615.
- 2 H+ + phosphatidylserine dihexadec-9-enoyl <-> CO2 + phosphatidylethanolamine dihexadec-9enoyl in the cytosol. Phosphatidylserine decarboxylase (n-C16:1) (EC 4.1.1.65), encoded by AA958_RS28620.
- H2O + H+ + L-2-Lysophosphatidylethanolamine -> Glycerophosphoethanolamine + ocdca in the cytosol. Lysophospholipase L1 (2-acylglycerophosphoethanolamine, n-C18:0) (periplasm) (EC 3.1.1.5), encoded by AA958_RS32305.
- H2O + 2-tetradec-7-enoyl-sn-glycerol 3-phosphate -> 2 H+ + Glycerol-3-phosphate + tetradecenoate in the cytosol. Lysophospholipase L2 (2-acylglycerophosphotidate, n-C14:1) (EC 3.1.1.5), encoded by AA958_RS32305.